Path2Models BMID000000142085: Geraniol degradation
Organism: Salmonella enterica subsp. enterica serovar Heidelberg str. B182
4 reactions and 3 genes.
The model assigns no subsystems; reactions are grouped by the KEGG pathway of their KEGG reaction, so a group may be only a fragment of its pathway. Arrows are two-way because the pipeline did not curate directions.

reaction | equation | compartment | EC | gene rule | PMID
MNXR17834_i: 3-methylcrotonyl-CoA:acetyl-CoA C-acyltransferase | CoA + 5-methyl-3-oxo-4-hexenoyl-CoA ⇌ acetyl-CoA(4-) + 3-methylbut-2-enoyl-CoA | intracellular | 2.3.1.16 | SU5_02984 | -
MNXR60653_i: 7-methyl-3-oxo-6-octenoyl-CoA:acetyl-CoA C-acyltransferase | CoA + 7-methyl-3-oxooct-6-enoyl-CoA OK ⇌ acetyl-CoA(4-) + 5-methylhex-4-enoyl-CoA | intracellular | 2.3.1.-, 2.3.1.16 | SU5_02984 | -
MNXR17833_i: 3-hydroxy-5-methylhex-4-enoyl-CoA:NAD+ oxidoreductase | H(+) + NADH(2-) + 5-methyl-3-oxo-4-hexenoyl-CoA ⇌ 3-hydroxy-5-methylhex-4-enoyl-CoA + NAD(+) | intracellular | 1.1.1.35 | SU5_02983 or SU5_091 | -
MNXR17832_i: 3-hydroxy-5-methylhex-4-enoyl-CoA hydro-lyase | H2O + (2E)-5-methylhexa-2,4-dienoyl-CoA ⇌ 3-hydroxy-5-methylhex-4-enoyl-CoA | intracellular | 4.2.1.-, 4.2.1.17 | SU5_02983 or SU5_091 | -